Purine metabolism - Bacillus sp. E25
KEGG pathway baez00230
Organism: Bacillus sp. E25 (Prokaryotes > Bacteria > Bacilli > Bacillus)
Genes are placed on KEGG's reference pathway by orthology. The organism may not use every step.
Class: Metabolism > Nucleotide metabolism

De novo purine biosynthesis, PRPP + glutamine => IMP (module M00048, complete in this genome)
1. 5-Phospho-alpha-D-ribose 1-diphosphate + L-Glutamine => 5-Phosphoribosylamine. 5-Phosphoribosylamine + Diphosphate + L-Glutamate <=> L-Glutamine + 5-Phospho-alpha-D-ribose 1-diphosphate + H2O (R01072, EC 2.4.2.14). Catalysed by amidophosphoribosyltransferase: DPQ26_01985.
2. 5-Phosphoribosylamine => 5'-Phosphoribosylglycinamide. ATP + 5-Phosphoribosylamine + Glycine <=> ADP + Orthophosphate + 5'-Phosphoribosylglycinamide (R04144, EC 6.3.4.13). Catalysed by phosphoribosylamine---glycine ligase: DPQ26_02005.
3. 5'-Phosphoribosylglycinamide => 5'-Phosphoribosyl-N-formylglycinamide. 10-Formyltetrahydrofolate + 5'-Phosphoribosylglycinamide <=> Tetrahydrofolate + 5'-Phosphoribosyl-N-formylglycinamide (R04325, EC 2.1.2.2). Catalysed by phosphoribosylglycinamide formyltransferase 1: DPQ26_01995.
4. 5'-Phosphoribosyl-N-formylglycinamide => 2-(Formamido)-N1-(5'-phosphoribosyl)acetamidine. ATP + 5'-Phosphoribosyl-N-formylglycinamide + L-Glutamine + H2O <=> ADP + Orthophosphate + 2-(Formamido)-N1-(5'-phosphoribosyl)acetamidine + L-Glutamate (R04463, EC 6.3.5.3). Catalysed by phosphoribosylformylglycinamidine synthase subunit PurS: purS (DPQ26_01970); phosphoribosylformylglycinamidine synthase subunit PurQ / glutaminase: purQ (DPQ26_01975); phosphoribosylformylglycinamidine synthase subunit PurL: purL (DPQ26_01980).
5. 2-(Formamido)-N1-(5'-phosphoribosyl)acetamidine => Aminoimidazole ribotide. ATP + 2-(Formamido)-N1-(5'-phosphoribosyl)acetamidine <=> ADP + Orthophosphate + Aminoimidazole ribotide (R04208, EC 6.3.3.1). Catalysed by phosphoribosylformylglycinamidine cyclo-ligase: DPQ26_01990.
6. Aminoimidazole ribotide => 5-Carboxyamino-1-(5-phospho-D-ribosyl)imidazole. ATP + Aminoimidazole ribotide + HCO3- <=> ADP + Orthophosphate + 5-Carboxyamino-1-(5-phospho-D-ribosyl)imidazole (R07404, EC 6.3.4.18). Catalysed by 5-(carboxyamino)imidazole ribonucleotide synthase: DPQ26_01955.
7. 5-Carboxyamino-1-(5-phospho-D-ribosyl)imidazole <=> 1-(5-Phospho-D-ribosyl)-5-amino-4-imidazolecarboxylate (R07405, EC 5.4.99.18). Catalysed by 5-(carboxyamino)imidazole ribonucleotide mutase: purE (DPQ26_01950).
8. 1-(5-Phospho-D-ribosyl)-5-amino-4-imidazolecarboxylate <=> 1-(5'-Phosphoribosyl)-5-amino-4-(N-succinocarboxamide)-imidazole. ATP + 1-(5-Phospho-D-ribosyl)-5-amino-4-imidazolecarboxylate + L-Aspartate <=> ADP + Orthophosphate + 1-(5'-Phosphoribosyl)-5-amino-4-(N-succinocarboxamide)-imidazole (R04591, EC 6.3.2.6). Catalysed by phosphoribosylaminoimidazole-succinocarboxamide synthase: DPQ26_01965.
9. 1-(5'-Phosphoribosyl)-5-amino-4-(N-succinocarboxamide)-imidazole <=> 1-(5'-Phosphoribosyl)-5-amino-4-imidazolecarboxamide. 1-(5'-Phosphoribosyl)-5-amino-4-(N-succinocarboxamide)-imidazole <=> Fumarate + 1-(5'-Phosphoribosyl)-5-amino-4-imidazolecarboxamide (R04559, EC 4.3.2.2). Catalysed by adenylosuccinate lyase: DPQ26_01960.
10. 1-(5'-Phosphoribosyl)-5-amino-4-imidazolecarboxamide => 1-(5'-Phosphoribosyl)-5-formamido-4-imidazolecarboxamide. 10-Formyltetrahydrofolate + 1-(5'-Phosphoribosyl)-5-amino-4-imidazolecarboxamide <=> Tetrahydrofolate + 1-(5'-Phosphoribosyl)-5-formamido-4-imidazolecarboxamide (R04560, EC 2.1.2.3). Catalysed by phosphoribosylaminoimidazolecarboxamide formyltransferase / IMP cyclohydrolase: purH (DPQ26_02000).
11. 1-(5'-Phosphoribosyl)-5-formamido-4-imidazolecarboxamide <=> IMP. IMP + H2O <=> 1-(5'-Phosphoribosyl)-5-formamido-4-imidazolecarboxamide (R01127, EC 3.5.4.10). Catalysed by phosphoribosylaminoimidazolecarboxamide formyltransferase / IMP cyclohydrolase: purH.

Guanine ribonucleotide biosynthesis, IMP => GDP,GTP (module M00050, complete in this genome)
1. IMP => Xanthosine 5'-phosphate. IMP + NAD+ + H2O <=> Xanthosine 5'-phosphate + NADH + H+ (R01130, EC 1.1.1.205). Catalysed by IMP dehydrogenase: DPQ26_00085.
2. Xanthosine 5'-phosphate => GMP. ATP + Xanthosine 5'-phosphate + Ammonia <=> AMP + Diphosphate + GMP (R01230, EC 6.3.5.2). Catalysed by GMP synthase (glutamine-hydrolysing): DPQ26_01845. Alternatively: ATP + Xanthosine 5'-phosphate + L-Glutamine + H2O <=> AMP + Diphosphate + GMP + L-Glutamate (R01231, EC 6.3.5.2). Catalysed by GMP synthase (glutamine-hydrolysing): DPQ26_01845.
3. GMP <=> GDP. ATP + GMP <=> ADP + GDP (R00332, EC 2.7.4.8). Catalysed by guanylate kinase: DPQ26_22245.
4. GDP <=> GTP. ATP + GDP <=> ADP + GTP (R00330, EC 2.7.4.6). Catalysed by nucleoside-diphosphate kinase: DPQ26_07980.

Adenine ribonucleotide biosynthesis, IMP => ADP,ATP (module M00049, complete in this genome)
1. IMP => N6-(1,2-Dicarboxyethyl)-AMP. GTP + IMP + L-Aspartate <=> GDP + Orthophosphate + N6-(1,2-Dicarboxyethyl)-AMP (R01135, EC 6.3.4.4). Catalysed by adenylosuccinate synthase: DPQ26_30350.
2. N6-(1,2-Dicarboxyethyl)-AMP => AMP. N6-(1,2-Dicarboxyethyl)-AMP <=> Fumarate + AMP (R01083, EC 4.3.2.2). Catalysed by adenylosuccinate lyase: DPQ26_01960.
3. AMP <=> ADP. ATP + AMP <=> 2 ADP (R00127, EC 2.7.4.3). Catalysed by adenylate kinase: DPQ26_00825.
4. ADP <=> ATP. ATP + NDP <=> ADP + Nucleoside triphosphate (R00331, EC 2.7.4.6). Catalysed by nucleoside-diphosphate kinase: DPQ26_07980.

Deoxyribonucleotide biosynthesis, ADP/GDP/CDP/UDP => dATP/dGTP/dCTP/dUTP (module M00053, complete in this genome)
1. ADP => dADP. dADP + Thioredoxin disulfide + H2O <=> Thioredoxin + ADP (R02017, EC 1.17.4.1). Catalysed by ribonucleoside-diphosphate reductase alpha chain: nrdE (DPQ26_07205); ribonucleoside-diphosphate reductase beta chain: nrdF (DPQ26_07210).
2. dADP <=> dATP. ATP + dADP <=> ADP + dATP (R01137, EC 2.7.4.6). Catalysed by nucleoside-diphosphate kinase: DPQ26_07980.
3. New starting compound: GDP => dGDP. dGDP + Thioredoxin disulfide + H2O <=> GDP + Thioredoxin (R02019, EC 1.17.4.1). Catalysed by ribonucleoside-diphosphate reductase alpha chain: nrdE; ribonucleoside-diphosphate reductase beta chain: nrdF.
4. dGDP <=> dGTP. ATP + dGDP <=> ADP + dGTP (R01857, EC 2.7.4.6). Catalysed by nucleoside-diphosphate kinase: DPQ26_07980.
5. New starting compound: CDP => dCDP. dCDP + Thioredoxin disulfide + H2O <=> Thioredoxin + CDP (R02024, EC 1.17.4.1). Catalysed by ribonucleoside-diphosphate reductase alpha chain: nrdE; ribonucleoside-diphosphate reductase beta chain: nrdF.
6. dCDP => dCTP. ATP + dCDP <=> ADP + dCTP (R02326, EC 2.7.4.6). Catalysed by nucleoside-diphosphate kinase: DPQ26_07980.
7. New starting compound: UDP => dUDP. dUDP + Thioredoxin disulfide + H2O <=> Thioredoxin + UDP (R02018, EC 1.17.4.1). Catalysed by ribonucleoside-diphosphate reductase alpha chain: nrdE; ribonucleoside-diphosphate reductase beta chain: nrdF.
8. dUDP => dUTP. ATP + dUDP <=> ADP + dUTP (R02331, EC 2.7.4.6). Catalysed by nucleoside-diphosphate kinase: DPQ26_07980.

Adenine ribonucleotide degradation, AMP => Urate (module M00958, partly present)
1. AMP => IMP. Reaction R00181. No gene is listed for this step.
2. IMP => Inosine. IMP + H2O <=> Inosine + Orthophosphate (R01126, EC 3.1.3.5). Catalysed by 5'-nucleotidase: DPQ26_23430; 5'-nucleotidase / UDP-sugar diphosphatase: DPQ26_16925.
3. From the substrate of step 1: AMP => Adenosine. AMP + H2O <=> Adenosine + Orthophosphate (R00183, EC 3.1.3.5). Catalysed by 5'-nucleotidase: DPQ26_23430; 5'-nucleotidase / UDP-sugar diphosphatase: DPQ26_16925.
4. Adenosine => Inosine. Adenosine + H2O <=> Inosine + Ammonia (R01560, EC 3.5.4.4). Catalysed by purine-nucleoside/S-methyl-5'-thioadenosine phosphorylase / adenosine deaminase: pgeF (DPQ26_22395).
5. Inosine <=> Hypoxanthine. Inosine + Orthophosphate <=> Hypoxanthine + alpha-D-Ribose 1-phosphate (R01863, EC 2.4.2.1). Catalysed by purine-nucleoside phosphorylase: DPQ26_23360; purine-nucleoside phosphorylase: deoD (DPQ26_07725); purine-nucleoside/S-methyl-5'-thioadenosine phosphorylase / adenosine deaminase: pgeF.
6. Hypoxanthine => Xanthine. Reaction R01768 or R01769. No gene is listed for this step.
7. Xanthine => Urate. Reaction R02103 or R02107. No gene is listed for this step.

Guanine ribonucleotide degradation, GMP => Urate (module M00959, partly present)
1. GMP => Guanosine. GMP + H2O <=> Guanosine + Orthophosphate (R01227, EC 3.1.3.5). Catalysed by 5'-nucleotidase: DPQ26_23430; 5'-nucleotidase / UDP-sugar diphosphatase: DPQ26_16925.
2. Guanosine <=> Guanine. Guanosine + Orthophosphate <=> Guanine + alpha-D-Ribose 1-phosphate (R02147, EC 2.4.2.1). Catalysed by purine-nucleoside phosphorylase: DPQ26_23360; purine-nucleoside phosphorylase: deoD; purine-nucleoside/S-methyl-5'-thioadenosine phosphorylase / adenosine deaminase: pgeF.
3. Guanine => Xanthine. Reaction R01676. No gene is listed for this step.
4. Xanthine => Urate. Reaction R02103 or R02107. No gene is listed for this step.

Further reactions
* D-Ribose 5-phosphate => 5-Phospho-alpha-D-ribose 1-diphosphate. ATP + D-Ribose 5-phosphate <=> AMP + 5-Phospho-alpha-D-ribose 1-diphosphate (R01049, EC 2.7.6.1). Catalysed by ribose-phosphate pyrophosphokinase: DPQ26_00360.
* 1-(5'-Phosphoribosyl)-5-amino-4-imidazolecarboxamide <=> 5-Amino-4-imidazolecarboxyamide. 1-(5'-Phosphoribosyl)-5-amino-4-imidazolecarboxamide + Diphosphate <=> 5-Amino-4-imidazolecarboxyamide + 5-Phospho-alpha-D-ribose 1-diphosphate (R04378, EC 2.4.2.7). Catalysed by adenine phosphoribosyltransferase: DPQ26_24980.
* Adenine => Hypoxanthine. Adenine + H2O <=> Hypoxanthine + Ammonia (R01244, EC 3.5.4.2). Catalysed by adenine deaminase: DPQ26_16435.
* Hypoxanthine => IMP. IMP + Diphosphate <=> Hypoxanthine + 5-Phospho-alpha-D-ribose 1-diphosphate (R01132, EC 2.4.2.8). Catalysed by hypoxanthine phosphoribosyltransferase: hpt (DPQ26_00440), hpt (DPQ26_27035).
* Adenine <=> Deoxyadenosine. Deoxyadenosine + Orthophosphate <=> Adenine + 2-Deoxy-D-ribose 1-phosphate (R02557, EC 2.4.2.1). Catalysed by purine-nucleoside phosphorylase: DPQ26_23360; purine-nucleoside phosphorylase: deoD.
* Deoxyadenosine => dAMP. ATP + Deoxyadenosine <=> ADP + dAMP (R02089, EC 2.7.1.76). Catalysed by deoxyadenosine/deoxycytidine kinase: DPQ26_00120.
* dAMP <=> dADP. ATP + dAMP <=> ADP + dADP (R01547, EC 2.7.4.3). Catalysed by adenylate kinase: DPQ26_00825.
* dAMP <=> Deoxyadenosine. dAMP + H2O <=> Deoxyadenosine + Orthophosphate (R02088, EC 3.1.3.5). Catalysed by 5'-nucleotidase: DPQ26_23430; 5'-nucleotidase / UDP-sugar diphosphatase: DPQ26_16925.
* Deoxyinosine <=> Hypoxanthine. Deoxyinosine + Orthophosphate <=> Hypoxanthine + 2-Deoxy-D-ribose 1-phosphate (R02748, EC 2.4.2.1). Catalysed by purine-nucleoside phosphorylase: DPQ26_23360; purine-nucleoside phosphorylase: deoD.
* AMP <=> Adenine. AMP + Diphosphate <=> Adenine + 5-Phospho-alpha-D-ribose 1-diphosphate (R00190, EC 2.4.2.7). Catalysed by adenine phosphoribosyltransferase: DPQ26_24980.
* Inosine => Hypoxanthine. Inosine + H2O <=> Hypoxanthine + D-Ribose (R01770, EC 3.2.2.1). Catalysed by purine nucleosidase: DPQ26_15865, DPQ26_16715, DPQ26_20580, DPQ26_28530.
* Adenosine => Adenine. Adenosine + H2O <=> Adenine + D-Ribose (R01245, EC 3.2.2.1). Catalysed by purine nucleosidase: DPQ26_15865, DPQ26_16715, DPQ26_20580, DPQ26_28530.
* Adenosine <=> Adenine. Adenosine + Orthophosphate <=> Adenine + alpha-D-Ribose 1-phosphate (R01561, EC 2.4.2.1). Catalysed by purine-nucleoside phosphorylase: DPQ26_23360; purine-nucleoside phosphorylase: deoD; purine-nucleoside/S-methyl-5'-thioadenosine phosphorylase / adenosine deaminase: pgeF.
* Xanthine => Xanthosine 5'-phosphate. Xanthosine 5'-phosphate + Diphosphate <=> Xanthine + 5-Phospho-alpha-D-ribose 1-diphosphate (R02142, EC 2.4.2.22, 2.4.2.8). Catalysed by hypoxanthine phosphoribosyltransferase: hpt; xanthine phosphoribosyltransferase: DPQ26_08245.
* Xanthosine 5'-phosphate => Xanthosine. Xanthosine 5'-phosphate + H2O <=> Xanthosine + Orthophosphate (R02719, EC 3.1.3.5). Catalysed by 5'-nucleotidase: DPQ26_23430; 5'-nucleotidase / UDP-sugar diphosphatase: DPQ26_16925.
* Xanthosine => Xanthine. Xanthosine + H2O <=> Xanthine + D-Ribose (R02143, EC 3.2.2.1). Catalysed by purine nucleosidase: DPQ26_15865, DPQ26_16715, DPQ26_20580, DPQ26_28530.
* Xanthosine <=> Xanthine. Xanthosine + Orthophosphate <=> Xanthine + alpha-D-Ribose 1-phosphate (R02297, EC 2.4.2.1). Catalysed by purine-nucleoside phosphorylase: DPQ26_23360; purine-nucleoside phosphorylase: deoD.
* Carbamoyl phosphate => HCO3- + Ammonia. ATP + Ammonia + HCO3- <=> ADP + Carbamoyl phosphate + H2O (R00150, EC 2.7.2.2). Catalysed by carbamate kinase: arcC (DPQ26_02375).
* ATP => dATP. ATP + Formate <=> dATP + CO2 + H2O (R11634, EC 1.1.98.6). Catalysed by ribonucleoside-triphosphate reductase (formate): DPQ26_18695, DPQ26_20845.
* GMP => IMP. IMP + Ammonia + NADP+ <=> GMP + NADPH + H+ (R01134, EC 1.7.1.7). Catalysed by GMP reductase: guaC (DPQ26_30265).
* Guanosine => Guanine. Guanosine + H2O <=> Guanine + D-Ribose (R01677, EC 3.2.2.1). Catalysed by purine nucleosidase: DPQ26_15865, DPQ26_16715, DPQ26_20580, DPQ26_28530.
* Guanine => GMP. GMP + Diphosphate <=> Guanine + 5-Phospho-alpha-D-ribose 1-diphosphate (R01229, EC 2.4.2.22, 2.4.2.8). Catalysed by hypoxanthine phosphoribosyltransferase: hpt; xanthine phosphoribosyltransferase: DPQ26_08245.
* dGTP => dGMP. dGTP + H2O <=> dGMP + Diphosphate (R01855, EC 3.6.1.-). Catalysed by XTP/dITP diphosphohydrolase: DPQ26_25340.
* dGMP <=> Deoxyguanosine. dGMP + H2O <=> Deoxyguanosine + Orthophosphate (R01968, EC 3.1.3.5). Catalysed by 5'-nucleotidase: DPQ26_23430; 5'-nucleotidase / UDP-sugar diphosphatase: DPQ26_16925.
* Deoxyguanosine <=> dGMP. ATP + Deoxyguanosine <=> ADP + dGMP (R01967, EC 2.7.1.113). Catalysed by deoxyguanosine kinase: DPQ26_00125.
* dGMP <=> dGDP. ATP + dGMP <=> ADP + dGDP (R02090, EC 2.7.4.8). Catalysed by guanylate kinase: DPQ26_22245.
* N6-Succino-2-amino-2'-deoxyadenylate => dZMP. N6-Succino-2-amino-2'-deoxyadenylate <=> dZMP + Fumarate (R12851, EC 4.3.2.2). Catalysed by adenylosuccinate lyase: DPQ26_01960.
* dZMP => dZDP. dZMP + ATP <=> dZDP + ADP (R12852, EC 2.7.4.8). Catalysed by guanylate kinase: DPQ26_22245.
* dZDP => dZTP. dZDP + ATP <=> dZTP + ADP (R12853, EC 2.7.4.6). Catalysed by nucleoside-diphosphate kinase: DPQ26_07980.
* Deoxyguanosine <=> Guanine. Deoxyguanosine + Orthophosphate <=> Guanine + 2-Deoxy-D-ribose 1-phosphate (R01969, EC 2.4.2.1). Catalysed by purine-nucleoside phosphorylase: DPQ26_23360; purine-nucleoside phosphorylase: deoD.
* GTP => Guanosine 3'-diphosphate 5'-triphosphate. ATP + GTP <=> AMP + Guanosine 3'-diphosphate 5'-triphosphate (R00429, EC 2.7.6.5). Catalysed by GTP diphosphokinase / guanosine-3',5'-bis(diphosphate) 3'-diphosphatase: DPQ26_24975; GTP pyrophosphokinase: DPQ26_06500, DPQ26_24655.
* Guanosine 3'-diphosphate 5'-triphosphate <=> Guanosine 3',5'-bis(diphosphate). Guanosine 3'-diphosphate 5'-triphosphate + H2O <=> Guanosine 3',5'-bis(diphosphate) + Orthophosphate (R03409, EC 3.6.1.11, 3.6.1.40). Catalysed by exopolyphosphatase / guanosine-5'-triphosphate,3'-diphosphate pyrophosphatase: DPQ26_22875.
* Guanosine 3',5'-bis(diphosphate) <=> GDP. Guanosine 3',5'-bis(diphosphate) + H2O <=> GDP + Diphosphate (R00336, EC 3.1.7.2). Catalysed by GTP diphosphokinase / guanosine-3',5'-bis(diphosphate) 3'-diphosphatase: DPQ26_24975.
* GTP => dGTP. GTP + Formate <=> dGTP + CO2 + H2O (R11633, EC 1.1.98.6). Catalysed by ribonucleoside-triphosphate reductase (formate): DPQ26_18695, DPQ26_20845.
* ITP => IDP. ITP + H2O <=> IDP + Orthophosphate (R00719, EC 3.6.1.73). Catalysed by inosine/xanthosine triphosphatase: DPQ26_26395.
* IDP <=> ITP. ATP + IDP <=> ADP + ITP (R00722, EC 2.7.4.6). Catalysed by nucleoside-diphosphate kinase: DPQ26_07980.
* ITP => IMP. ITP + H2O <=> IMP + Diphosphate (R00720, EC 3.6.1.66). Catalysed by XTP/dITP diphosphohydrolase: DPQ26_25340.
* ADP-ribose => D-Ribose 5-phosphate. ADP-ribose + H2O <=> AMP + D-Ribose 5-phosphate (R01054, EC 3.6.1.13, 3.6.1.-). Catalysed by ADP-ribose diphosphatase: DPQ26_23400.
* alpha-D-Ribose 1-phosphate <=> D-Ribose 5-phosphate (R01057, EC 5.4.2.2, 5.4.2.7). Catalysed by phosphoglucomutase: DPQ26_27570; phosphopentomutase: deoB (DPQ26_23365).
* XTP => Xanthosine 5'-phosphate. XTP + H2O <=> Xanthosine 5'-phosphate + Diphosphate (R02720, EC 3.6.1.66). Catalysed by XTP/dITP diphosphohydrolase: DPQ26_25340.
* dIDP <=> dITP. ATP + dIDP <=> ADP + dITP (R03530, EC 2.7.4.6). Catalysed by nucleoside-diphosphate kinase: DPQ26_07980.
* dITP => 2'-Deoxyinosine 5'-phosphate. dITP + H2O <=> 2'-Deoxyinosine 5'-phosphate + Diphosphate (R03531, EC 3.6.1.66). Catalysed by XTP/dITP diphosphohydrolase: DPQ26_25340.
* 2',3'-Cyclic AMP => 3'-AMP. 2',3'-Cyclic AMP + H2O <=> 3'-AMP (R03537, EC 3.1.4.16). Catalysed by 2',3'-cyclic-nucleotide 2'-phosphodiesterase / 3'-nucleotidase: DPQ26_15080, DPQ26_21280, DPQ26_23540; 2',3'-cyclic-nucleotide 2'-phosphodiesterase: DPQ26_21770.
* 3'-AMP => Adenosine. 3'-AMP + H2O <=> Adenosine + Orthophosphate (R01562, EC 3.1.3.6). Catalysed by 2',3'-cyclic-nucleotide 2'-phosphodiesterase / 3'-nucleotidase: DPQ26_15080, DPQ26_21280, DPQ26_23540.
* 2',3'-Cyclic GMP => Guanosine 3'-phosphate. 2',3'-Cyclic GMP + H2O <=> Guanosine 3'-phosphate (R05135, EC 3.1.4.16). Catalysed by 2',3'-cyclic-nucleotide 2'-phosphodiesterase / 3'-nucleotidase: DPQ26_15080, DPQ26_21280, DPQ26_23540; 2',3'-cyclic-nucleotide 2'-phosphodiesterase: DPQ26_21770.
* Guanosine 3'-phosphate => Guanosine. Guanosine 3'-phosphate + H2O <=> Guanosine + Orthophosphate (R02148, EC 3.1.3.6). Catalysed by 2',3'-cyclic-nucleotide 2'-phosphodiesterase / 3'-nucleotidase: DPQ26_15080, DPQ26_21280, DPQ26_23540.
* Sulfate => Adenylyl sulfate. ATP + Sulfate <=> Diphosphate + Adenylyl sulfate (R00529, EC 2.7.7.4). Catalysed by sulfate adenylyltransferase: sat (DPQ26_07530).
* Adenylyl sulfate => 3'-Phosphoadenylyl sulfate. ATP + Adenylyl sulfate <=> ADP + 3'-Phosphoadenylyl sulfate (R00509, EC 2.7.1.25). Catalysed by adenylylsulfate kinase: cysC (DPQ26_07535).

Modules complete in this genome
* De novo purine biosynthesis, PRPP + glutamine => IMP (M00048)
* Adenine ribonucleotide biosynthesis, IMP => ADP,ATP (M00049)
* Guanine ribonucleotide biosynthesis, IMP => GDP,GTP (M00050)
* Deoxyribonucleotide biosynthesis, ADP/GDP/CDP/UDP => dATP/dGTP/dCTP/dUTP (M00053)
* PRPP biosynthesis, ribose-5P => PRPP (M00005)
